De Novo Triacylglycerol Biosynthesis TG(a-25:0/a-21:0/i-21:0) (SMP0039225, PW040129)

Organism: Homo sapiens
Category: Metabolic

Summary
A triglyceride (TG, triacylglycerol, TAG, or triacylglyceride) is an ester derived from glycerol and three fatty acids. Triglycerides are the main constituents of body fat in humans and other animals, as well as vegetable fat. They are also present in the blood to enable the bidirectional transference of adipose fat and blood glucose from the liver, and are a major component of human skin oils. (Wikipedia) De novo biosynthesis of triglycerides is also known as the phosphatidic acid pathway, and it is mainly associated with the liver and adipose tissue. All membrane-localized enzymes are coloured dark green in the image. First, dihydroxyacetone phosphate (or glycerone phosphate) from glycolysis is used by the cytosolic enzyme glycerol-3-phosphate dehydrogenase [NAD(+)] to synthesize sn-glycerol 3-phosphate. Second, the mitochondrial outer membrane enzyme glycerol-3-phosphate acyltransferase esterifies an acyl-group to the sn-1 position of sn-glycerol 3-phosphate to form 1-acyl-sn-glycerol 3-phosphate (lysophosphatidic acid or LPA). The next three steps are localized to the endoplasmic reticulum membrane. The enzyme 1-acyl-sn-glycerol-3-phosphate acyltransferase converts LPA into phosphatidic acid (1,2-diacyl-sn-glycerol 3-phosphate) by esterifying an acyl-group to the sn-2 position of the glycerol backbone. Next, magnesium-dependent phosphatidate phosphatase catalyzes the conversion of phosphatidic acid into diacylglycerol. Last, the enzyme diacylglycerol O-acyltransferase synthesizes triacylglycerol from diacylglycerol and a fatty acyl-CoA.

Reactions and transport
1. NADH + Dihydroxyacetone phosphate + Hydrogen Ion => NAD + Glycerol 3-phosphate; enzyme: Glycerol-3-phosphate dehydrogenase [NAD(+)], cytoplasmic (GPD1)
2. Anteisopentacosanoyl-CoA + Glycerol 3-phosphate => Coenzyme A + LPA(a-25:0/0:0); enzyme: Glycerol-3-phosphate acyltransferase 1, mitochondrial (GPAM)
3. LPA(a-25:0/0:0) + Anteisoheneicosanoyl-CoA => Coenzyme A + PA(a-25:0/a-21:0); enzyme: 1-acyl-sn-glycerol-3-phosphate acyltransferase alpha (AGPAT1)
4. PA(a-25:0/a-21:0) + Water => DG(a-25:0/a-21:0/0:0) + Phosphate; enzyme: Phosphatidate phosphatase LPIN1 (LPIN1)
5. DG(a-25:0/a-21:0/0:0) + Isoheneicosanoyl-CoA => Coenzyme A + TG(a-25:0/a-21:0/i-21:0); enzyme: Diacylglycerol O-acyltransferase 1 (DGAT1)

Linked pathways
Glycolysis via Dihydroxyacetone phosphate

Proteins
Glycerol-3-phosphate acyltransferase 1, mitochondrial (GPAM, Q9HCL2); Glycerol-3-phosphate dehydrogenase [NAD(+)], cytoplasmic (GPD1, P21695); 1-acyl-sn-glycerol-3-phosphate acyltransferase alpha (AGPAT1, Q99943); Diacylglycerol O-acyltransferase 1 (DGAT1, O75907); Phosphatidate phosphatase LPIN1 (LPIN1, Q14693)

Metabolites
Anteisoheneicosanoyl-CoA; Anteisopentacosanoyl-CoA; Coenzyme A; DG(a-25:0/a-21:0/0:0); Dihydroxyacetone phosphate; Glycerol 3-phosphate; Hydrogen Ion; Isoheneicosanoyl-CoA; LPA(a-25:0/0:0); NAD; NADH; PA(a-25:0/a-21:0); Phosphate; TG(a-25:0/a-21:0/i-21:0); Water

References
PMID 18238778, PMID 21873652, PMID 16214399, PMID 8944226, PMID 24549054, PMID 7772607, PMID 14702039, PMID 17974005